Pathway: Integrated stress response (ISR) signaling pathway - Rhodopseudomonas sp. P1
KEGG pathway rhoe04156
Organism: Rhodopseudomonas sp. P1 (Prokaryotes > Bacteria > Alphaproteobacteria > Rhodopseudomonas)
Derived from the reference map by orthology, which does not show that the pathway is active here.
Only part of this genome's gene assignments is listed here.
Class: Cellular Processes > Cell growth and death

[Genes]
dnaK (LRC39_01705): molecular chaperone DnaK [K04043]
groL (LRC39_06060): chaperonin GroEL [K04077; EC 5.6.1.7]
groL (LRC39_11160): chaperonin GroEL [K04077; EC 5.6.1.7]
LRC39_24010: gamma-glutamylcyclotransferase [K07232; EC 4.3.2.7]
